Fatty acid synthesis in Staphylococcus aureus subsp aureus COL
Subsystem of AGORA2 Staphylococcus aureus subsp aureus COL, a genome-scale metabolic model of Staphylococcus aureus subsp aureus COL, version 2.01. It holds 124 reactions and 11 genes.

1. 2-methylpropionyl-ACPmalonyl-[acyl-carrier-protein] C-acyltransferase (decarboxylating), EC 2.3.1.41
   2-methylpropionyl-ACP,isobutyryl-ACP + proton + Malonyl-[acyl-carrier protein] => 4-methyl-3-oxo-pentanoyl-ACP + acyl carrier protein + Carbon dioxide  (cytosol)
   Genes: SACOL_RS05050 and SACOL_RS05055
   MetaNetX MNXR47568

2. 4-methyl-3-oxo-pentanoyl-ACPNADP+ oxidoreductase, EC 1.1.1.100
   4-methyl-3-oxo-pentanoyl-ACP + proton + Nicotinamide adenine dinucleotide phosphate - reduced <=> 4-methyl-3-hydroxy-pentanoyl-ACP + Nicotinamide adenine dinucleotide phosphate  (cytosol)
   Genes: SACOL_RS06365
   MetaNetX MNXR27684

3. 3-methylbutanoyl-ACPmalonyl-[acyl-carrier-protein] C-acyltransferase (decarboxylating), EC 2.3.1.41
   3-methylbutanoyl-ACP,isovaleryl-ACP + proton + Malonyl-[acyl-carrier protein] => 5-methyl-3-oxo-hexanoyl-ACP + acyl carrier protein + Carbon dioxide  (cytosol)
   Genes: SACOL_RS05050 and SACOL_RS05055
   MetaNetX MNXR47561

4. 5-methyl-3-oxo-hexanoyl-ACPNADP+ oxidoreductase, EC 1.1.1.100
   5-methyl-3-oxo-hexanoyl-ACP + proton + Nicotinamide adenine dinucleotide phosphate - reduced <=> 5-methyl-3-hydroxy-hexanoyl-ACP + Nicotinamide adenine dinucleotide phosphate  (cytosol)
   Genes: SACOL_RS06365
   MetaNetX MNXR27659

5. 5-methyl-3-hydroxy-hexanoyl-ACP hydro-lyase, EC 4.2.1.59
   5-methyl-3-hydroxy-hexanoyl-ACP => 5-methyl-trans-hex-2-enoyl-ACP + Water  (cytosol)
   MetaNetX MNXR27660

6. 5-methyl-trans-hex-2-enoyl-ACPNAD+ oxidoreductase (A-specific), EC 1.3.1.9
   5-methyl-trans-hex-2-enoyl-ACP + proton + Nicotinamide adenine dinucleotide - reduced => 5-methyl-hexanoyl-ACP + Nicotinamide adenine dinucleotide  (cytosol)
   Genes: SACOL_RS05185
   MetaNetX MNXR27713

7. 5-methyl-hexanoyl-ACPmalonyl-[acyl-carrier-protein] C-acyltransferase (decarboxylating), EC 2.3.1.41
   5-methyl-hexanoyl-ACP + proton + Malonyl-[acyl-carrier protein] => 7-methyl-3-oxo-octanoyl-ACP + acyl carrier protein + Carbon dioxide  (cytosol)
   Genes: SACOL_RS05050 and SACOL_RS05055
   MetaNetX MNXR47562

8. 7-methyl-3-oxo-octanoyl-ACPNADP+ oxidoreductase, EC 1.1.1.100
   7-methyl-3-oxo-octanoyl-ACP + proton + Nicotinamide adenine dinucleotide phosphate - reduced <=> 7-methyl-3-hydroxy-octanoyl-ACP + Nicotinamide adenine dinucleotide phosphate  (cytosol)
   Genes: SACOL_RS06365
   MetaNetX MNXR27663

9. 7-methyl-3-hydroxy-octanoyl-ACP hydro-lyase, EC 4.2.1.59
   7-methyl-3-hydroxy-octanoyl-ACP => 7-methyl-trans-oct-2-enoyl-ACP + Water  (cytosol)
   MetaNetX MNXR27664

10. 7-methyl-trans-oct-2-enoyl-ACPNAD+ oxidoreductase (A-specific), EC 1.3.1.9
   7-methyl-trans-oct-2-enoyl-ACP + proton + Nicotinamide adenine dinucleotide - reduced => 7-methyl-octanoyl-ACP + Nicotinamide adenine dinucleotide  (cytosol)
   Genes: SACOL_RS05185
   MetaNetX MNXR27714

11. 7-methyl-octanoyl-ACPmalonyl-[acyl-carrier-protein] C-acyltransferase (decarboxylating), EC 2.3.1.41
   7-methyl-octanoyl-ACP + proton + Malonyl-[acyl-carrier protein] => 9-methyl-3-oxo-decanoyl-ACP + acyl carrier protein + Carbon dioxide  (cytosol)
   Genes: SACOL_RS05055 and SACOL_RS05050
   MetaNetX MNXR47563

12. 9-methyl-3-oxo-decanoyl-ACPNADP+ oxidoreductase, EC 1.1.1.100
   9-methyl-3-oxo-decanoyl-ACP + proton + Nicotinamide adenine dinucleotide phosphate - reduced <=> 9-methyl-3-hydroxy-decanoyl-ACP + Nicotinamide adenine dinucleotide phosphate  (cytosol)
   Genes: SACOL_RS06365
   MetaNetX MNXR27667

13. 9-methyl-3-hydroxy-decanoyl-ACP hydro-lyase, EC 4.2.1.59
   9-methyl-3-hydroxy-decanoyl-ACP => 9-methyl-trans-dec-2-enoyl-ACP + Water  (cytosol)
   MetaNetX MNXR27668

14. 9-methyl-trans-dec-2-enoyl-ACPNAD+ oxidoreductase (A-specific), EC 1.3.1.9
   9-methyl-trans-dec-2-enoyl-ACP + proton + Nicotinamide adenine dinucleotide - reduced => 9-methyl-decanoyl-ACP + Nicotinamide adenine dinucleotide  (cytosol)
   Genes: SACOL_RS05185
   MetaNetX MNXR27715

15. 9-methyl-decanoyl-ACPmalonyl-[acyl-carrier-protein] C-acyltransferase (decarboxylating), EC 2.3.1.41
   9-methyl-decanoyl-ACP + proton + Malonyl-[acyl-carrier protein] => 11-methyl-3-oxo-dodecanoyl-ACP + acyl carrier protein + Carbon dioxide  (cytosol)
   Genes: SACOL_RS05050 and SACOL_RS05055
   MetaNetX MNXR47564

16. 11-methyl-3-oxo-dodecanoyl-ACPNADP+ oxidoreductase, EC 1.1.1.100
   11-methyl-3-oxo-dodecanoyl-ACP + proton + Nicotinamide adenine dinucleotide phosphate - reduced <=> 11-methyl-3-hydroxy-dodecanoyl-ACP + Nicotinamide adenine dinucleotide phosphate  (cytosol)
   Genes: SACOL_RS06365
   MetaNetX MNXR27671

17. 11-methyl-3-hydroxy-dodecanoyl-ACP hydro-lyase, EC 4.2.1.59
   11-methyl-3-hydroxy-dodecanoyl-ACP => 11-methyl-trans-dodec-2-enoyl-ACP + Water  (cytosol)
   MetaNetX MNXR27672

18. 11-methyl-trans-dodec-2-enoyl-ACPNAD+ oxidoreductase (A-specific), EC 1.3.1.9
   11-methyl-trans-dodec-2-enoyl-ACP + proton + Nicotinamide adenine dinucleotide - reduced => 11-methyl-dodecanoyl-ACP + Nicotinamide adenine dinucleotide  (cytosol)
   Genes: SACOL_RS05185
   MetaNetX MNXR27716

19. 11-methyl-dodecanoyl-ACPmalonyl-[acyl-carrier-protein] C-acyltransferase (decarboxylating), EC 2.3.1.41
   11-methyl-dodecanoyl-ACP + proton + Malonyl-[acyl-carrier protein] => 13-methyl-3-oxo-tetra-decanoyl-ACP + acyl carrier protein + Carbon dioxide  (cytosol)
   Genes: SACOL_RS05050 and SACOL_RS05055
   MetaNetX MNXR47565

20. 13-methyl-3-oxo-tetra-decanoyl-ACPNADP+ oxidoreductase, EC 1.1.1.100
   13-methyl-3-oxo-tetra-decanoyl-ACP + proton + Nicotinamide adenine dinucleotide phosphate - reduced <=> 13-methyl-3-hydroxy-tetra-decanoyl-ACP + Nicotinamide adenine dinucleotide phosphate  (cytosol)
   Genes: SACOL_RS06365
   MetaNetX MNXR27675

21. 13-methyl-3-hydroxy-tetra-decanoyl-ACP hydro-lyase, EC 4.2.1.59
   13-methyl-3-hydroxy-tetra-decanoyl-ACP => 13-methyl-trans-tetra-dec-2-enoyl-ACP + Water  (cytosol)
   MetaNetX MNXR27676

22. 13-methyl-trans-tetra-dec-2-enoyl-ACPNAD+ oxidoreductase (A-specific), EC 1.3.1.9
   13-methyl-trans-tetra-dec-2-enoyl-ACP + proton + Nicotinamide adenine dinucleotide - reduced => 13-methyl-tetra-decanoyl-ACP + Nicotinamide adenine dinucleotide  (cytosol)
   Genes: SACOL_RS05185
   MetaNetX MNXR27717

23. 13-methyl-tetra-decanoyl-ACPmalonyl-[acyl-carrier-protein] C-acyltransferase (decarboxylating), EC 2.3.1.41
   13-methyl-tetra-decanoyl-ACP + proton + Malonyl-[acyl-carrier protein] => 15-methyl-3-oxo-hexa-decanoyl-ACP + acyl carrier protein + Carbon dioxide  (cytosol)
   Genes: SACOL_RS05050 and SACOL_RS05055
   MetaNetX MNXR47566

24. 15-methyl-3-oxo-hexa-decanoyl-ACPNADP+ oxidoreductase, EC 1.1.1.100
   15-methyl-3-oxo-hexa-decanoyl-ACP + proton + Nicotinamide adenine dinucleotide phosphate - reduced <=> 15-methyl-3-hydroxy-hexa-decanoyl-ACP + Nicotinamide adenine dinucleotide phosphate  (cytosol)
   Genes: SACOL_RS06365
   MetaNetX MNXR27679

25. 15-methyl-3-hydroxy-hexa-decanoyl-ACP hydro-lyase, EC 4.2.1.59
   15-methyl-3-hydroxy-hexa-decanoyl-ACP => 15-methyl-trans-hexa-dec-2-enoyl-ACP + Water  (cytosol)
   MetaNetX MNXR27680

26. 15-methyl-trans-hexa-dec-2-enoyl-ACPNAD+ oxidoreductase (A-specific), EC 1.3.1.9
   15-methyl-trans-hexa-dec-2-enoyl-ACP + proton + Nicotinamide adenine dinucleotide - reduced => 15-methyl-hexa-decanoyl-ACP + Nicotinamide adenine dinucleotide  (cytosol)
   Genes: SACOL_RS05185
   MetaNetX MNXR27718

27. 4-methyl-3-oxo-hexanoyl-ACPmalonyl-[acyl-carrier-protein] C-acyltransferase (decarboxylating), EC 2.3.1.41
   2-methylbutanoyl-ACP,2-methylbutyryl-ACP + proton + Malonyl-[acyl-carrier protein] => 4-methyl-3-oxo-hexanoyl-ACP + acyl carrier protein + Carbon dioxide  (cytosol)
   Genes: SACOL_RS05050 and SACOL_RS05055
   MetaNetX MNXR47554

28. 4-methyl-3-oxo-hexanoyl-ACPNADP+ oxidoreductase, EC 1.1.1.100
   4-methyl-3-oxo-hexanoyl-ACP + proton + Nicotinamide adenine dinucleotide phosphate - reduced <=> 4-methyl-3-hydroxy-hexanoyl-ACP + Nicotinamide adenine dinucleotide phosphate  (cytosol)
   Genes: SACOL_RS06365
   MetaNetX MNXR27634

29. 4-methyl-3-hydroxy-hexanoyl-ACP hydro-lyase, EC 4.2.1.59
   4-methyl-3-hydroxy-hexanoyl-ACP => 4-methyl-trans-hex-2-enoyl-ACP + Water  (cytosol)
   MetaNetX MNXR27635

30. 4-methyl-trans-hex-2-enoyl-ACPNAD+ oxidoreductase (A-specific), EC 1.3.1.9
   4-methyl-trans-hex-2-enoyl-ACP + proton + Nicotinamide adenine dinucleotide - reduced => 4-methyl-hexanoyl-ACP + Nicotinamide adenine dinucleotide  (cytosol)
   Genes: SACOL_RS05185
   MetaNetX MNXR27707

31. 4-methyl-hexanoyl-ACPmalonyl-[acyl-carrier-protein] C-acyltransferase (decarboxylating), EC 2.3.1.41
   4-methyl-hexanoyl-ACP + proton + Malonyl-[acyl-carrier protein] => 6-methyl-3-oxo-octanoyl-ACP + acyl carrier protein + Carbon dioxide  (cytosol)
   Genes: SACOL_RS05055 and SACOL_RS05050
   MetaNetX MNXR47555

32. 6-methyl-3-oxo-octanoyl-ACPNADP+ oxidoreductase, EC 1.1.1.100
   6-methyl-3-oxo-octanoyl-ACP + proton + Nicotinamide adenine dinucleotide phosphate - reduced <=> 6-methyl-3-hydroxy-octanoyl-ACP + Nicotinamide adenine dinucleotide phosphate  (cytosol)
   Genes: SACOL_RS06365
   MetaNetX MNXR27638

33. 6-methyl-3-hydroxy-octanoyl-ACP hydro-lyase, EC 4.2.1.59
   6-methyl-3-hydroxy-octanoyl-ACP => 6-methyl-trans-oct-2-enoyl-ACP + Water  (cytosol)
   MetaNetX MNXR27639

34. 6-methyl-trans-oct-2-enoyl-ACPNAD+ oxidoreductase (A-specific), EC 1.3.1.9
   6-methyl-trans-oct-2-enoyl-ACP + proton + Nicotinamide adenine dinucleotide - reduced => 6-methyl-octanoyl-ACP + Nicotinamide adenine dinucleotide  (cytosol)
   Genes: SACOL_RS05185
   MetaNetX MNXR27708

35. 6-methyl-octanoyl-ACPmalonyl-[acyl-carrier-protein] C-acyltransferase (decarboxylating), EC 2.3.1.41
   6-methyl-octanoyl-ACP + proton + Malonyl-[acyl-carrier protein] => 8-methyl-3-oxo-decanoyl-ACP + acyl carrier protein + Carbon dioxide  (cytosol)
   Genes: SACOL_RS05055 and SACOL_RS05050
   MetaNetX MNXR47556

36. 8-methyl-3-oxo-decanoyl-ACPNADP+ oxidoreductase, EC 1.1.1.100
   8-methyl-3-oxo-decanoyl-ACP + proton + Nicotinamide adenine dinucleotide phosphate - reduced <=> 8-methyl-3-hydroxy-decanoyl-ACP + Nicotinamide adenine dinucleotide phosphate  (cytosol)
   Genes: SACOL_RS06365
   MetaNetX MNXR27642

37. 8-methyl-3-hydroxy-decanoyl-ACP hydro-lyase, EC 4.2.1.59
   8-methyl-3-hydroxy-decanoyl-ACP => 8-methyl-trans-dec-2-enoyl-ACP + Water  (cytosol)
   MetaNetX MNXR27643

38. 8-methyl-trans-dec-2-enoyl-ACPNAD+ oxidoreductase (A-specific), EC 1.3.1.9
   8-methyl-trans-dec-2-enoyl-ACP + proton + Nicotinamide adenine dinucleotide - reduced => 8-methyl-decanoyl-ACP + Nicotinamide adenine dinucleotide  (cytosol)
   Genes: SACOL_RS05185
   MetaNetX MNXR27709

39. 8-methyl-decanoyl-ACPmalonyl-[acyl-carrier-protein] C-acyltransferase (decarboxylating), EC 2.3.1.41
   8-methyl-decanoyl-ACP + proton + Malonyl-[acyl-carrier protein] => 10-methyl-3-oxo-dodecanoyl-ACP + acyl carrier protein + Carbon dioxide  (cytosol)
   Genes: SACOL_RS05050 and SACOL_RS05055
   MetaNetX MNXR47557

40. 10-methyl-3-oxo-dodecanoyl-ACPNADP+ oxidoreductase, EC 1.1.1.100
   10-methyl-3-oxo-dodecanoyl-ACP + proton + Nicotinamide adenine dinucleotide phosphate - reduced <=> 10-methyl-3-hydroxy-dodecanoyl-ACP + Nicotinamide adenine dinucleotide phosphate  (cytosol)
   Genes: SACOL_RS06365
   MetaNetX MNXR27646

41. 10-methyl-3-hydroxy-dodecanoyl-ACP hydro-lyase, EC 4.2.1.59
   10-methyl-3-hydroxy-dodecanoyl-ACP => 10-methyl-trans-dodec-2-enoyl-ACP + Water  (cytosol)
   MetaNetX MNXR27647

42. 10-methyl-trans-dodec-2-enoyl-ACPNAD+ oxidoreductase (A-specific), EC 1.3.1.9
   10-methyl-trans-dodec-2-enoyl-ACP + proton + Nicotinamide adenine dinucleotide - reduced => 10-methyl-dodecanoyl-ACP + Nicotinamide adenine dinucleotide  (cytosol)
   Genes: SACOL_RS05185
   MetaNetX MNXR27710

43. 10-methyl-dodecanoyl-ACPmalonyl-[acyl-carrier-protein] C-acyltransferase (decarboxylating), EC 2.3.1.41
   10-methyl-dodecanoyl-ACP + proton + Malonyl-[acyl-carrier protein] => 12-methyl-3-oxo-tetra-decanoyl-ACP + acyl carrier protein + Carbon dioxide  (cytosol)
   Genes: SACOL_RS05055 and SACOL_RS05050
   MetaNetX MNXR47558

44. 12-methyl-3-oxo-tetra-decanoyl-ACPNADP+ oxidoreductase, EC 1.1.1.100
   12-methyl-3-oxo-tetra-decanoyl-ACP + proton + Nicotinamide adenine dinucleotide phosphate - reduced <=> 12-methyl-3-hydroxy-tetra-decanoyl-ACP + Nicotinamide adenine dinucleotide phosphate  (cytosol)
   Genes: SACOL_RS06365
   MetaNetX MNXR27650

45. 12-methyl-3-hydroxy-tetra-decanoyl-ACP hydro-lyase, EC 4.2.1.59
   12-methyl-3-hydroxy-tetra-decanoyl-ACP => 12-methyl-trans-tetra-dec-2-enoyl-ACP + Water  (cytosol)
   MetaNetX MNXR27651

46. 12-methyl-trans-tetra-dec-2-enoyl-ACPNAD+ oxidoreductase (A-specific), EC 1.3.1.9
   12-methyl-trans-tetra-dec-2-enoyl-ACP + proton + Nicotinamide adenine dinucleotide - reduced => 12-methyl-tetra-decanoyl-ACP + Nicotinamide adenine dinucleotide  (cytosol)
   Genes: SACOL_RS05185
   MetaNetX MNXR27711

47. 12-methyl-tetra-decanoyl-ACPmalonyl-[acyl-carrier-protein] C-acyltransferase (decarboxylating), EC 2.3.1.41
   12-methyl-tetra-decanoyl-ACP + proton + Malonyl-[acyl-carrier protein] => 14-methyl-3-oxo-hexa-decanoyl-ACP + acyl carrier protein + Carbon dioxide  (cytosol)
   Genes: SACOL_RS05055 and SACOL_RS05050
   MetaNetX MNXR47559

48. 14-methyl-3-oxo-hexa-decanoyl-ACPNADP+ oxidoreductase, EC 1.1.1.100
   14-methyl-3-oxo-hexa-decanoyl-ACP + proton + Nicotinamide adenine dinucleotide phosphate - reduced <=> 14-methyl-3-hydroxy-hexa-decanoyl-ACP + Nicotinamide adenine dinucleotide phosphate  (cytosol)
   Genes: SACOL_RS06365
   MetaNetX MNXR27654

49. 14-methyl-3-hydroxy-hexa-decanoyl-ACP hydro-lyase, EC 4.2.1.59
   14-methyl-3-hydroxy-hexa-decanoyl-ACP => 14-methyl-trans-hexa-dec-2-enoyl-ACP + Water  (cytosol)
   MetaNetX MNXR27655

50. 14-methyl-trans-hexa-dec-2-enoyl-ACPNAD+ oxidoreductase (A-specific), EC 1.3.1.9
   14-methyl-trans-hexa-dec-2-enoyl-ACP + proton + Nicotinamide adenine dinucleotide - reduced => 14-methyl-hexa-decanoyl-ACP + Nicotinamide adenine dinucleotide  (cytosol)
   Genes: SACOL_RS05185
   MetaNetX MNXR27712

51. acyl-CoA dehydrogenase (octanoyl-CoA), reversed, EC 1.3.8.7, 1.3.8.8
   proton + Nicotinamide adenine dinucleotide - reduced + trans-Oct-2-enoyl-CoA => Nicotinamide adenine dinucleotide + Octanoyl-CoA (n-C8:0CoA)  (cytosol)
   Genes: SACOL_RS11975 or SACOL_RS00815
   MetaNetX MNXR415

52. acyl-CoA dehydrogenase (decanoyl-CoA), reversed, EC 1.3.8.7, 1.3.8.8
   trans-Dec-2-enoyl-CoA + proton + Nicotinamide adenine dinucleotide - reduced => Decanoyl-CoA (n-C10:0CoA) + Nicotinamide adenine dinucleotide  (cytosol)
   Genes: SACOL_RS00815 or SACOL_RS11975
   MetaNetX MNXR417

53. acyl-CoA dehydrogenase (dodecanoyl-CoA), reversed, EC 1.3.8.7, 1.3.8.8
   trans-Dodec-2-enoyl-CoA + proton + Nicotinamide adenine dinucleotide - reduced => Dodecanoyl-CoA (n-C12:0CoA) + Nicotinamide adenine dinucleotide  (cytosol)
   Genes: SACOL_RS11975 or SACOL_RS00815
   MetaNetX MNXR419

54. acyl-CoA dehydrogenase (tetradecanoyl-CoA), reversed, EC 1.3.8.7, 1.3.8.8
   proton + Nicotinamide adenine dinucleotide - reduced + trans-Tetradec-2-enoyl-CoA => Nicotinamide adenine dinucleotide + Tetradecanoyl-CoA (n-C14:0CoA)  (cytosol)
   Genes: SACOL_RS00815 or SACOL_RS11975
   MetaNetX MNXR421

55. acyl-CoA dehydrogenase (hexadecanoyl-CoA), irreversible, EC 1.3.8.7, 1.3.8.8
   proton + trans-Hexadec-2-enoyl-CoA + Nicotinamide adenine dinucleotide - reduced => Nicotinamide adenine dinucleotide + Palmitoyl-CoA (n-C16:0CoA)  (cytosol)
   Genes: SACOL_RS11975 or SACOL_RS00815
   MetaNetX MNXR423

56. 10-methyl-trans-undec-2-enoyl-ACPNAD+ oxidoreductase (A-specific), EC 1.3.1.9
   10-methyl-trans-undec-2-enoyl-ACP + proton + Nicotinamide adenine dinucleotide - reduced => 10-methyl-undecanoyl-ACP + Nicotinamide adenine dinucleotide  (cytosol)
   Genes: SACOL_RS05185
   MetaNetX MNXR27722

57. 10-methyl-undecanoyl-ACPmalonyl-[acyl-carrier-protein] C-acyltransferase (decarboxylating), EC 2.3.1.41
   10-methyl-undecanoyl-ACP + proton + Malonyl-[acyl-carrier protein] => 12-methyl-3-oxo-tridecanoyl-ACP + acyl carrier protein + Carbon dioxide  (cytosol)
   Genes: SACOL_RS05055 and SACOL_RS05050
   MetaNetX MNXR47572

58. 12-methyl-3-oxo-tridecanoyl-ACPNADP+ oxidoreductase, EC 1.1.1.100
   12-methyl-3-oxo-tridecanoyl-ACP + proton + Nicotinamide adenine dinucleotide phosphate - reduced <=> 12-methyl-3-hydroxy-tridecanoyl-ACP + Nicotinamide adenine dinucleotide phosphate  (cytosol)
   Genes: SACOL_RS06365
   MetaNetX MNXR27700

59. 12-methyl-trans-tridec-2-enoyl-ACPNAD+ oxidoreductase (A-specific), EC 1.3.1.9
   12-methyl-trans-tridec-2-enoyl-ACP + proton + Nicotinamide adenine dinucleotide - reduced => 12-methyl-tridecanoyl-ACP + Nicotinamide adenine dinucleotide  (cytosol)
   Genes: SACOL_RS05185
   MetaNetX MNXR27723

60. 12-methyl-tridecanoyl-ACPmalonyl-[acyl-carrier-protein] C-acyltransferase (decarboxylating), EC 2.3.1.41
   12-methyl-tridecanoyl-ACP + proton + Malonyl-[acyl-carrier protein] => 14-methyl-3-oxo-pentadecanoyl-ACP + acyl carrier protein + Carbon dioxide  (cytosol)
   Genes: SACOL_RS05055 and SACOL_RS05050
   MetaNetX MNXR47573

61. 14-methyl-3-oxo-pentadecanoyl-ACPNADP+ oxidoreductase, EC 1.1.1.100
   14-methyl-3-oxo-pentadecanoyl-ACP + proton + Nicotinamide adenine dinucleotide phosphate - reduced <=> 14-methyl-3-hydroxy-pentadecanoyl-ACP + Nicotinamide adenine dinucleotide phosphate  (cytosol)
   Genes: SACOL_RS06365
   MetaNetX MNXR27704

62. 14-methyl-trans-pentadec-2-enoyl-ACPNAD+ oxidoreductase (A-specific), EC 1.3.1.9
   14-methyl-trans-pentadec-2-enoyl-ACP + proton + Nicotinamide adenine dinucleotide - reduced => 14-methyl-pentadecanoyl-ACP + Nicotinamide adenine dinucleotide  (cytosol)
   Genes: SACOL_RS05185
   MetaNetX MNXR27724

63. 4-methyl-trans-pent-2-enoyl-ACPNAD+ oxidoreductase (A-specific), EC 1.3.1.9
   4-methyl-trans-pent-2-enoyl-ACP + proton + Nicotinamide adenine dinucleotide - reduced => 4-methyl-pentanoyl-ACP + Nicotinamide adenine dinucleotide  (cytosol)
   Genes: SACOL_RS05185
   MetaNetX MNXR27719

64. 4-methyl-pentanoyl-ACPmalonyl-[acyl-carrier-protein] C-acyltransferase (decarboxylating), EC 2.3.1.41
   4-methyl-pentanoyl-ACP + proton + Malonyl-[acyl-carrier protein] => 6-methyl-3-oxo-heptanoyl-ACP + acyl carrier protein + Carbon dioxide  (cytosol)
   Genes: SACOL_RS05055 and SACOL_RS05050
   MetaNetX MNXR47569

65. 6-methyl-3-oxo-heptanoyl-ACPNADP+ oxidoreductase, EC 1.1.1.100
   6-methyl-3-oxo-heptanoyl-ACP + proton + Nicotinamide adenine dinucleotide phosphate - reduced <=> 6-methyl-3-hydroxy-heptanoyl-ACP + Nicotinamide adenine dinucleotide phosphate  (cytosol)
   Genes: SACOL_RS06365
   MetaNetX MNXR27688

66. 6-methyl-trans-hept-2-enoyl-ACPNAD+ oxidoreductase (A-specific), EC 1.3.1.9
   6-methyl-trans-hept-2-enoyl-ACP + proton + Nicotinamide adenine dinucleotide - reduced => 6-methyl-heptanoyl-ACP + Nicotinamide adenine dinucleotide  (cytosol)
   Genes: SACOL_RS05185
   MetaNetX MNXR27720

67. 6-methyl-heptanoyl-ACPmalonyl-[acyl-carrier-protein] C-acyltransferase (decarboxylating), EC 2.3.1.41
   6-methyl-heptanoyl-ACP + proton + Malonyl-[acyl-carrier protein] => 8-methyl-3-oxo-nonanoyl-ACP + acyl carrier protein + Carbon dioxide  (cytosol)
   Genes: SACOL_RS05055 and SACOL_RS05050
   MetaNetX MNXR47570

68. 8-methyl-3-oxo-nonanoyl-ACPNADP+ oxidoreductase, EC 1.1.1.100
   8-methyl-3-oxo-nonanoyl-ACP + proton + Nicotinamide adenine dinucleotide phosphate - reduced <=> 8-methyl-3-hydroxy-nonanoyl-ACP + Nicotinamide adenine dinucleotide phosphate  (cytosol)
   Genes: SACOL_RS06365
   MetaNetX MNXR27692

69. 8-methyl-trans-non-2-enoyl-ACPNAD+ oxidoreductase (A-specific), EC 1.3.1.9
   8-methyl-trans-non-2-enoyl-ACP + proton + Nicotinamide adenine dinucleotide - reduced => 8-methyl-nonanoyl-ACP + Nicotinamide adenine dinucleotide  (cytosol)
   Genes: SACOL_RS05185
   MetaNetX MNXR27721

70. 8-methyl-nonanoyl-ACPmalonyl-[acyl-carrier-protein] C-acyltransferase (decarboxylating), EC 2.3.1.41
   8-methyl-nonanoyl-ACP + proton + Malonyl-[acyl-carrier protein] => 10-methyl-3-oxo-undecanoyl-ACP + acyl carrier protein + Carbon dioxide  (cytosol)
   Genes: SACOL_RS05050 and SACOL_RS05055
   MetaNetX MNXR47571

71. 10-methyl-3-oxo-undecanoyl-ACPNADP+ oxidoreductase, EC 1.1.1.100
   10-methyl-3-oxo-undecanoyl-ACP + proton + Nicotinamide adenine dinucleotide phosphate - reduced <=> 10-methyl-3-hydroxy-undecanoyl-ACP + Nicotinamide adenine dinucleotide phosphate  (cytosol)
   Genes: SACOL_RS06365
   MetaNetX MNXR27696

72. 2-Methylprop-2-enoyl-CoA (2-Methylbut-2-enoyl-CoA), EC 4.2.1.17
   2-methylcrotonoyl-CoA(4-) + Water <=> (2S,3S)-3-hydroxy-2-methylbutanoyl-CoA(4-)  (cytosol)
   Genes: SACOL_RS01085
   MetaNetX MNXR1873

73. 3-hydroxyacyl-CoA dehydrogenase (2-Methylacetoacetyl-CoA), EC 1.1.1.35
   (2S,3S)-3-hydroxy-2-methylbutanoyl-CoA(4-) + Nicotinamide adenine dinucleotide <=> 2-methylacetoacetyl-CoA(4-) + proton + Nicotinamide adenine dinucleotide - reduced  (cytosol)
   Genes: (SACOL_RS12305 or SACOL_RS01085) and SACOL_RS01085
   MetaNetX MNXR2909

74. Fatty-Acid- Coenzyme A Ligase (Tetradecanoate), EC 6.2.1.3
   ATP + Coenzyme A + tetradecanoate (n-C14:0) => AMP + Diphosphate + Tetradecanoyl-CoA (n-C14:0CoA)  (cytosol)
   Genes: SACOL_RS01095 or SACOL_RS03210 or SACOL_RS00835

75. C160 Fatty Acid Activation, EC 6.2.1.3
   ATP + Coenzyme A + Hexadecanoate (n-C16:0) => AMP + Palmitoyl-CoA (n-C16:0CoA) + Diphosphate  (cytosol)
   Genes: SACOL_RS00835 or SACOL_RS03210 or SACOL_RS01095

76. Fatty-Acid- Coenzyme A Ligase (Hexadecenoate)
   ATP + Coenzyme A + Hexadecenoate (n-C16:1) <=> AMP + Hexadecenoyl-CoA (n-C16:1CoA) + Diphosphate  (cytosol)
   Genes: SACOL_RS01095 or SACOL_RS03210 or SACOL_RS00835
   MetaNetX MNXR99156

77. C180 Fatty Acid Activation, EC 6.2.1.3
   ATP + Coenzyme A + octadecanoate (n-C18:0) => AMP + Diphosphate + Stearoyl-CoA (n-C18:0CoA)  (cytosol)
   Genes: SACOL_RS01095 or SACOL_RS03210 or SACOL_RS00835

78. C181 Fatty Acid Activation, EC 6.2.1.3
   ATP + Coenzyme A + octadecenoate (n-C18:1) => AMP + Octadecenoyl-CoA (n-C18:1CoA) + Diphosphate  (cytosol)
   Genes: SACOL_RS01095 or SACOL_RS03210 or SACOL_RS00835

79. fatty-acid--CoA ligase (ANTEISO15), EC 6.2.1.3
   ATP + Coenzyme A + Fatty acid (Anteiso-C15:0) <=> fa4coa,Anteiso-C15:0 CoA Anteisopentadecanoyl-CoA + AMP + Diphosphate  (cytosol)
   Genes: SACOL_RS01095 or SACOL_RS00835 or SACOL_RS03210
   MetaNetX MNXR27602

80. fatty-acid--CoA ligase (ANTEISO17), EC 6.2.1.3
   ATP + Coenzyme A + Fatty acid (Anteiso-C17:0) <=> fa12coa,Anteiso-C17:0 CoA Anteisoheptadecanoyl-CoA + AMP + Diphosphate  (cytosol)
   Genes: SACOL_RS00835 or SACOL_RS03210 or SACOL_RS01095
   MetaNetX MNXR27605

81. fatty-acid--CoA ligase (ISO14), EC 6.2.1.3
   ATP + Coenzyme A + Fatty acid (Iso-C14:0) <=> AMP + fa1coa,Iso-C14:0 CoA Isotetradecanoyl-CoA + Diphosphate  (cytosol)
   Genes: SACOL_RS01095 or SACOL_RS00835 or SACOL_RS03210
   MetaNetX MNXR27601

82. fatty-acid--CoA ligase (ISO15), EC 6.2.1.3
   ATP + Coenzyme A + Fatty acid (Iso-C15:0) <=> AMP + fa3coa,Iso-C15:0 CoA Isopentadecanoyl-CoA + Diphosphate  (cytosol)
   Genes: SACOL_RS03210 or SACOL_RS00835 or SACOL_RS01095
   MetaNetX MNXR27603

83. fatty-acid--CoA ligase (ISO16), EC 6.2.1.3
   ATP + Coenzyme A + Fatty acid (iso-C16:0) <=> AMP + fa6coa,Iso-C16:0 CoA Isohexadecanoyl-CoA + Diphosphate  (cytosol)
   Genes: SACOL_RS01095 or SACOL_RS00835 or SACOL_RS03210
   MetaNetX MNXR27604

84. fatty-acid--CoA ligase (ISO17), EC 6.2.1.3
   ATP + Coenzyme A + Fatty acid (Iso-C17:0) <=> AMP + fa11coa, Iso-C17:0 CoA Isoheptadecanoyl-CoA + Diphosphate  (cytosol)
   Genes: SACOL_RS00835 or SACOL_RS03210 or SACOL_RS01095
   MetaNetX MNXR27606

85. 3-hydroxyacyl-CoA dehydrogenase (acetoacetyl-CoA), EC 1.1.1.35
   Acetoacetyl-CoA + proton + Nicotinamide adenine dinucleotide - reduced <=> (S)-3-hydroxybutanoyl-CoA(4-) + Nicotinamide adenine dinucleotide  (cytosol)
   Genes: (SACOL_RS12305 or SACOL_RS01085) and SACOL_RS01085
   MetaNetX MNXR2899

86. 3-hydroxyacyl-CoA dehydrogenase (3-oxohexanoyl-CoA), EC 1.1.1.35
   3-Oxohexanoyl-CoA + proton + Nicotinamide adenine dinucleotide - reduced <=> (S)-3-Hydroxyhexanoyl-CoA + Nicotinamide adenine dinucleotide  (cytosol)
   Genes: (SACOL_RS12305 or SACOL_RS01085) and SACOL_RS01085
   MetaNetX MNXR2901

87. 3-hydroxyacyl-CoA dehydrogenase (3-oxooctanoyl-CoA), EC 1.1.1.35
   3-Oxooctanoyl-CoA + proton + Nicotinamide adenine dinucleotide - reduced <=> (S)-3-Hydroxyoctanoyl-CoA + Nicotinamide adenine dinucleotide  (cytosol)
   Genes: SACOL_RS01085 and (SACOL_RS01085 or SACOL_RS12305)
   MetaNetX MNXR2902

88. 3-hydroxyacyl-CoA dehydrogenase (3-oxodecanoyl-CoA), EC 1.1.1.35
   3-Oxodecanoyl-CoA + proton + Nicotinamide adenine dinucleotide - reduced <=> (S)-3-Hydroxydecanoyl-CoA + Nicotinamide adenine dinucleotide  (cytosol)
   Genes: (SACOL_RS01085 or SACOL_RS12305) and SACOL_RS01085
   MetaNetX MNXR2903

89. 3-hydroxyacyl-CoA dehydrogenase (3-oxododecanoyl-CoA), EC 1.1.1.35
   3-Oxododecanoyl-CoA + proton + Nicotinamide adenine dinucleotide - reduced <=> (S)-3-Hydroxydodecanoyl-CoA + Nicotinamide adenine dinucleotide  (cytosol)
   Genes: SACOL_RS01085 and (SACOL_RS01085 or SACOL_RS12305)
   MetaNetX MNXR2904

90. 3-hydroxyacyl-CoA dehydrogenase (3-oxotetradecanoyl-CoA), EC 1.1.1.35
   3-Oxotetradecanoyl-CoA + proton + Nicotinamide adenine dinucleotide - reduced <=> (S)-3-Hydroxytetradecanoyl-CoA + Nicotinamide adenine dinucleotide  (cytosol)
   Genes: SACOL_RS01085 and (SACOL_RS12305 or SACOL_RS01085)
   MetaNetX MNXR2905

91. 3-hydroxyacyl-CoA dehydrogenase (3-oxohexadecanoyl-CoA), EC 1.1.1.35
   3-oxopalmitoyl-CoA(4-) + proton + Nicotinamide adenine dinucleotide - reduced <=> (S)-3-Hydroxyhexadecanoyl-CoA + Nicotinamide adenine dinucleotide  (cytosol)
   Genes: (SACOL_RS01085 or SACOL_RS12305) and SACOL_RS01085
   MetaNetX MNXR2906

92. 3-hydroxyadipyl-CoA dehydrogenase (NADH), EC 1.1.1.35
   (3S)-3-Hydroxyadipyl-CoA + Nicotinamide adenine dinucleotide => proton + Nicotinamide adenine dinucleotide - reduced + 3-Oxoadipyl-CoA  (cytosol)
   Genes: (SACOL_RS12305 or SACOL_RS01085) and SACOL_RS01085
   MetaNetX MNXR60328

93. beta-ketoacyl-ACP synthase, EC 2.3.1.41
   Acetyl-ACP + proton + Malonyl-[acyl-carrier protein] => acyl carrier protein + Acetoacetyl-ACP + Carbon dioxide  (cytosol)
   Genes: SACOL_RS05055 and SACOL_RS05050
   MetaNetX MNXR83172

94. 3-oxoacyl-[acyl-carrier-protein] reductase (n-C4:0), EC 1.1.1.100
   Acetoacetyl-ACP + proton + Nicotinamide adenine dinucleotide phosphate - reduced <=> (3R)-3-Hydroxyacyl-[acyl-carrier protein] + Nicotinamide adenine dinucleotide phosphate  (cytosol)
   Genes: SACOL_RS06365
   MetaNetX MNXR74285

95. 3-hydroxyacyl-[acyl-carrier-protein] dehydratase (n-C4:0), EC 4.2.1.59
   (3R)-3-Hydroxyacyl-[acyl-carrier protein] => But-2-enoyl-[acyl-carrier protein] + Water  (cytosol)
   MetaNetX MNXR71008

96. enoyl-[acyl-carrier-protein] reductase (NADH) (n-C4:0), EC 1.3.1.9
   But-2-enoyl-[acyl-carrier protein] + proton + Nicotinamide adenine dinucleotide - reduced => Butyryl-ACP (n-C4:0ACP) + Nicotinamide adenine dinucleotide  (cytosol)
   Genes: SACOL_RS05185

97. 3-oxoacyl-[acyl-carrier-protein] synthase (n-C6:0), EC 2.3.1.41
   Butyryl-ACP (n-C4:0ACP) + proton + Malonyl-[acyl-carrier protein] => 3-Oxohexanoyl-[acyl-carrier protein] + acyl carrier protein + Carbon dioxide  (cytosol)
   Genes: SACOL_RS05050 and SACOL_RS05055
   MetaNetX MNXR81385

98. 3-oxoacyl-[acyl-carrier-protein] reductase (n-C6:0), EC 1.1.1.100
   3-Oxohexanoyl-[acyl-carrier protein] + proton + Nicotinamide adenine dinucleotide phosphate - reduced <=> (R)-3-Hydroxyhexanoyl-[acyl-carrier protein] + Nicotinamide adenine dinucleotide phosphate  (cytosol)
   Genes: SACOL_RS06365
   MetaNetX MNXR68190

99. 3-hydroxyacyl-[acyl-carrier-protein] dehydratase (n-C6:0), EC 4.2.1.59
   (R)-3-Hydroxyhexanoyl-[acyl-carrier protein] => Water + trans-Hex-2-enoyl-[acyl-carrier protein]  (cytosol)
   MetaNetX MNXR68177

100. enoyl-[acyl-carrier-protein] reductase (NADH) (n-C6:0), EC 1.3.1.9
   proton + Nicotinamide adenine dinucleotide - reduced + trans-Hex-2-enoyl-[acyl-carrier protein] => Hexanoyl-ACP (n-C6:0ACP) + Nicotinamide adenine dinucleotide  (cytosol)
   Genes: SACOL_RS05185
   MetaNetX MNXR68780

101. 3-oxoacyl-[acyl-carrier-protein] synthase (n-C8:0), EC 2.3.1.41
   proton + Hexanoyl-ACP (n-C6:0ACP) + Malonyl-[acyl-carrier protein] => 3-Oxooctanoyl-[acyl-carrier protein] + acyl carrier protein + Carbon dioxide  (cytosol)
   Genes: SACOL_RS05050 and SACOL_RS05055
   MetaNetX MNXR81386

102. 3-oxoacyl-[acyl-carrier-protein] reductase (n-C8:0), EC 1.1.1.100
   3-Oxooctanoyl-[acyl-carrier protein] + proton + Nicotinamide adenine dinucleotide phosphate - reduced <=> (R)-3-Hydroxyoctanoyl-[acyl-carrier protein] + Nicotinamide adenine dinucleotide phosphate  (cytosol)
   Genes: SACOL_RS06365
   MetaNetX MNXR68191

103. 3-hydroxyacyl-[acyl-carrier-protein] dehydratase (n-C8:0), EC 4.2.1.59
   (R)-3-Hydroxyoctanoyl-[acyl-carrier protein] => Water + trans-Oct-2-enoyl-[acyl-carrier protein]  (cytosol)
   MetaNetX MNXR68178

104. enoyl-[acyl-carrier-protein] reductase (NADH) (n-C8:0), EC 1.3.1.9
   proton + Nicotinamide adenine dinucleotide - reduced + trans-Oct-2-enoyl-[acyl-carrier protein] => Nicotinamide adenine dinucleotide + Octanoyl-ACP (n-C8:0ACP)  (cytosol)
   Genes: SACOL_RS05185
   MetaNetX MNXR68782

105. 3-oxoacyl-[acyl-carrier-protein] synthase (n-C10:0), EC 2.3.1.41
   proton + Malonyl-[acyl-carrier protein] + Octanoyl-ACP (n-C8:0ACP) => 3-Oxodecanoyl-[acyl-carrier protein] + acyl carrier protein + Carbon dioxide  (cytosol)
   Genes: SACOL_RS05055 and SACOL_RS05050
   MetaNetX MNXR81380

106. 3-oxoacyl-[acyl-carrier-protein] reductase (n-C10:0), EC 1.1.1.100
   3-Oxodecanoyl-[acyl-carrier protein] + proton + Nicotinamide adenine dinucleotide phosphate - reduced <=> (R)-3-Hydroxydecanoyl-[acyl-carrier protein] + Nicotinamide adenine dinucleotide phosphate  (cytosol)
   Genes: SACOL_RS06365
   MetaNetX MNXR68183

107. 3-hydroxyacyl-[acyl-carrier-protein] dehydratase (n-C10:0), EC 4.2.1.59
   (R)-3-Hydroxydecanoyl-[acyl-carrier protein] => Water + trans-Dec-2-enoyl-[acyl-carrier protein]  (cytosol)
   MetaNetX MNXR68167

108. enoyl-[acyl-carrier-protein] reductase (NADH) (n-C10:0), EC 1.3.1.9
   proton + Nicotinamide adenine dinucleotide - reduced + trans-Dec-2-enoyl-[acyl-carrier protein] => Decanoyl-ACP (n-C10:0ACP) + Nicotinamide adenine dinucleotide  (cytosol)
   Genes: SACOL_RS05185
   MetaNetX MNXR68768

109. 3-oxoacyl-[acyl-carrier-protein] synthase (n-C12:0), EC 2.3.1.41
   Decanoyl-ACP (n-C10:0ACP) + proton + Malonyl-[acyl-carrier protein] => 3-Oxododecanoyl-[acyl-carrier protein] + acyl carrier protein + Carbon dioxide  (cytosol)
   Genes: SACOL_RS05050 and SACOL_RS05055
   MetaNetX MNXR81381

110. 3-oxoacyl-[acyl-carrier-protein] reductase (n-C12:0), EC 1.1.1.100
   3-Oxododecanoyl-[acyl-carrier protein] + proton + Nicotinamide adenine dinucleotide phosphate - reduced <=> (R)-3-Hydroxydodecanoyl-[acyl-carrier protein] + Nicotinamide adenine dinucleotide phosphate  (cytosol)
   Genes: SACOL_RS06365
   MetaNetX MNXR68184

111. 3-hydroxyacyl-[acyl-carrier-protein] dehydratase (n-C12:0), EC 4.2.1.59
   (R)-3-Hydroxydodecanoyl-[acyl-carrier protein] => Water + trans-Dodec-2-enoyl-[acyl-carrier protein]  (cytosol)
   MetaNetX MNXR68168

112. enoyl-[acyl-carrier-protein] reductase (NADH) (n-C12:0), EC 1.3.1.9
   proton + Nicotinamide adenine dinucleotide - reduced + trans-Dodec-2-enoyl-[acyl-carrier protein] => Dodecanoyl-ACP (n-C12:0ACP) + Nicotinamide adenine dinucleotide  (cytosol)
   Genes: SACOL_RS05185
   MetaNetX MNXR68770

113. 3-oxoacyl-[acyl-carrier-protein] synthase (n-C14:0), EC 2.3.1.41
   Dodecanoyl-ACP (n-C12:0ACP) + proton + Malonyl-[acyl-carrier protein] => 3-Oxotetradecanoyl-[acyl-carrier protein] + acyl carrier protein + Carbon dioxide  (cytosol)
   Genes: SACOL_RS05055 and SACOL_RS05050
   MetaNetX MNXR81382

114. 3-oxoacyl-[acyl-carrier-protein] reductase (n-C14:0), EC 1.1.1.100
   3-Oxotetradecanoyl-[acyl-carrier protein] + proton + Nicotinamide adenine dinucleotide phosphate - reduced <=> (R)-3-Hydroxytetradecanoyl-[acyl-carrier protein] + Nicotinamide adenine dinucleotide phosphate  (cytosol)
   Genes: SACOL_RS06365
   MetaNetX MNXR68185

115. 3-hydroxyacyl-[acyl-carrier-protein] dehydratase (n-C14:0), EC 4.2.1.59
   (R)-3-Hydroxytetradecanoyl-[acyl-carrier protein] => Water + trans-Tetradec-2-enoyl-[acyl-carrier protein]  (cytosol)
   MetaNetX MNXR68170

116. enoyl-[acyl-carrier-protein] reductase (NADH) (n-C14:0), EC 1.3.1.9
   proton + Nicotinamide adenine dinucleotide - reduced + trans-Tetradec-2-enoyl-[acyl-carrier protein] => Myristoyl-ACP (n-C14:0ACP) + Nicotinamide adenine dinucleotide  (cytosol)
   Genes: SACOL_RS05185
   MetaNetX MNXR68773

117. 3-oxoacyl-[acyl-carrier-protein] synthase (n-C16:0), EC 2.3.1.41
   proton + Malonyl-[acyl-carrier protein] + Myristoyl-ACP (n-C14:0ACP) => 3-Oxohexadecanoyl-[acyl-carrier protein] + acyl carrier protein + Carbon dioxide  (cytosol)
   Genes: SACOL_RS05050 and SACOL_RS05055
   MetaNetX MNXR81383

118. 3-oxoacyl-[acyl-carrier-protein] reductase (n-C16:0), EC 1.1.1.100
   3-Oxohexadecanoyl-[acyl-carrier protein] + proton + Nicotinamide adenine dinucleotide phosphate - reduced <=> R-3-hydroxypalmitoyl-[acyl-carrier protein] + Nicotinamide adenine dinucleotide phosphate  (cytosol)
   Genes: SACOL_RS06365
   MetaNetX MNXR68186

119. 3-hydroxyacyl-[acyl-carrier-protein] dehydratase (n-C16:0), EC 4.2.1.59
   R-3-hydroxypalmitoyl-[acyl-carrier protein] => Water + trans-Hexadec-2-enoyl-[acyl-carrier protein]  (cytosol)
   MetaNetX MNXR68172

120. enoyl-[acyl-carrier-protein] reductase (NADH) (n-C16:0), EC 1.3.1.9
   proton + Nicotinamide adenine dinucleotide - reduced + trans-Hexadec-2-enoyl-[acyl-carrier protein] => Nicotinamide adenine dinucleotide + Palmitoyl-ACP (n-C16:0ACP)  (cytosol)
   Genes: SACOL_RS05185
   MetaNetX MNXR74372

121. 3-oxoacyl-[acyl-carrier-protein] synthase (n-C18:0), EC 2.3.1.41
   proton + Malonyl-[acyl-carrier protein] + Palmitoyl-ACP (n-C16:0ACP) => 3-Oxooctadecanoyl-[acyl-carrier protein] + acyl carrier protein + Carbon dioxide  (cytosol)
   Genes: SACOL_RS05050 and SACOL_RS05055
   MetaNetX MNXR79893

122. 3-oxoacyl-[acyl-carrier-protein] reductase (n-C18:0), EC 1.1.1.100
   3-Oxooctadecanoyl-[acyl-carrier protein] + proton + Nicotinamide adenine dinucleotide phosphate - reduced <=> (R)-3-Hydroxyoctadecanoyl-[acyl-carrier protein] + Nicotinamide adenine dinucleotide phosphate  (cytosol)
   Genes: SACOL_RS06365
   MetaNetX MNXR27735

123. 3-hydroxyacyl-[acyl-carrier-protein] dehydratase (n-C18:0), EC 4.2.1.59
   (R)-3-Hydroxyoctadecanoyl-[acyl-carrier protein] => Water + trans-octadec-2-enoyl-[acyl-carrier protein]  (cytosol)
   MetaNetX MNXR27736

124. enoyl-[acyl-carrier-protein] reductase (NADH) (n-C18:0), EC 1.3.1.9
   proton + Nicotinamide adenine dinucleotide - reduced + trans-octadec-2-enoyl-[acyl-carrier protein] => Nicotinamide adenine dinucleotide + Octadecanoyl-ACP (n-C18:0ACP)  (cytosol)
   Genes: SACOL_RS05185
   MetaNetX MNXR27738